One subsystem of 1262784.0 (lanl/friendlyNets), a genome-scale metabolic model of Clostridium sp. CAG:245: 4 reactions and 1 gene.
The model file names no subsystems; reactions are grouped by the subsystem or pathway that their identifiers have in BiGG, VMH, KEGG or MetaCyc, so a group may be only a fragment of its pathway.

reaction | equation | compartment | EC | gene rule | PMID
N-Ribosylnicotinamide:orthophosphate ribosyltransferase | N-Ribosylnicotinamide + Phosphate <=> Nicotinamide + H+ + Ribose 1-phosphate | cytosol | 2.4.2.1 | CDA58561.1 | -
Nicotinate D-ribonucleoside:orthophosphate ribosyltransferase | Nicotinate D-ribonucleoside + Phosphate <=> Niacin + H+ + Ribose 1-phosphate | cytosol | 2.4.2.1 | CDA58561.1 | -
NADP+ 2'-phosphohydrolase | H2O + NADP => NAD + Phosphate | cytosol | 3.1.3.-, 3.1.3.2 | - | -
ATP:beta-D-ribosylnicotinate 5-phosphotransferase | ATP + Nicotinate D-ribonucleoside => ADP + H+ + Nicotinate ribonucleotide | cytosol | 2.7.1.173, 2.7.1.22 | - | -

Subsystem: Nicotinate and nicotinamide metabolism